One subsystem of 1307444.5 (emmamglass/PATHGENN), a genome-scale metabolic model of Fusobacterium hwasookii ChDC F300: 4 reactions and 2 genes.
The model file names no subsystems; reactions are grouped by the subsystem or pathway that their identifiers have in BiGG, VMH, KEGG or MetaCyc, so a group may be only a fragment of its pathway.
Identifiers like phs:C2L64_40515 are KEGG genes, often of other species, which seem to stand in for this genome's matching genes.

- 2,4,6-Trichlorophenol + 2 NADH + O2 + H+ <-> 2,6-Dichlorohydroquinone + H2O + 2 NAD + Cl- in the cytosol. rxn03749 (EC 1.14.13.-), encoded by phs:C2L64_40515.
- 2,5-Dichlorohydroquinone + 2 NADH + O2 + H+ <-> Cl- + 5-Chloro-1,2,4-trihydroxybenzene + H2O + 2 NAD in the cytosol. rxn03746 (EC 1.14.13.-), encoded by phs:C2L64_40515.
- 2,4,5-Trichlorophenol + 2 NADH + O2 + 2 H+ <-> H2O + 2 NAD + Cl- + 2,5-Dichlorohydroquinone in the cytosol. rxn03747 (EC 1.14.13.-), encoded by phs:C2L64_40515.
- 3-Chloro-cis,cis-muconate + H+ <-> Protoanemonin + CO2 + Cl- in the cytosol. rxn03691 (EC 5.5.1.1), encoded by rer:RER_54220.

Subsystem: Chlorocyclohexane and chlorobenzene degradation